One subsystem of 824.5 (emmamglass/PATHGENN), a genome-scale metabolic model of Campylobacter gracilis: 34 reactions.
The model file names no subsystems; reactions are grouped by the subsystem or pathway that their identifiers have in BiGG, VMH, KEGG or MetaCyc, so a group may be only a fragment of its pathway.

1. Folate Transport (Plasma Membrane)
   Folate [extracellular] → Folate [cytosol]

2. manganese transport in via permease (no H+)
   Mn2+ [extracellular] → Mn2+ [cytosol]

3. Riboflavin permease
   Riboflavin [extracellular] → Riboflavin [cytosol]

4. TRANS-RXN0-240.cp
   BIOT [extracellular] → BIOT [cytosol]

5. cobalt (Co+2) transport via diffusion (extracellular to periplasm)
   Co2+ [extracellular] → Co2+ [cytosol]

6. L-cysteine transport via diffusion (extracellular to periplasm)
   L-Cysteine [extracellular] → L-Cysteine [cytosol]

7. chloride (Cl-1) transport via diffusion (extracellular to periplasm)
   Cl- [extracellular] → Cl- [cytosol]

8. Trans-Rxnbwi-115362.Ce.Maizeexp.Lys_Lys
   L-Lysine [extracellular] → L-Lysine [cytosol]

9. L-tryptophan transport via diffusion (extracellular to periplasm)
   L-Tryptophan [extracellular] → L-Tryptophan [cytosol]

10. L-leucine transport via diffusion (extracellular to periplasm)
   L-Leucine [extracellular] → L-Leucine [cytosol]

11. Trans-Rxnbwi-115362.Ce.Maizeexp.Val_Val
   L-Valine [extracellular] → L-Valine [cytosol]

12. Potassium uptake, EC 1.A.1.-.-
   K+ [extracellular] → K+ [cytosol]

13. phosphate transport via diffusion (extracellular to periplasm)
   Phosphate [extracellular] → Phosphate [cytosol]

14. Vitamin B6 Transport (Plasma Membrane)
   Pyridoxol [extracellular] → Pyridoxol [cytosol]

15. -
   L-Glutamate [extracellular] + L-Proline [extracellular] → L-Glutamate [cytosol] + L-Proline [cytosol]

16. L-tyrosine transport via diffusion (extracellular to periplasm)
   L-Tyrosine [extracellular] → L-Tyrosine [cytosol]

17. magnesium transport in/out via permease (no H+), EC 1.A.35.-.-
   Mg [extracellular] → Mg [cytosol]

18. L-histidine transport via diffusion (extracellular to periplasm)
   L-Histidine [extracellular] → L-Histidine [cytosol]

19. Pantothenate transport via diffusion (extracellular to periplasm)
   PAN [extracellular] → PAN [cytosol]

20. L-threonine transport via diffusion (extracellular to periplasm)
   L-Threonine [extracellular] → L-Threonine [cytosol]

21. L-methionine transport via diffusion (extracellular to periplasm)
   L-Methionine [extracellular] → L-Methionine [cytosol]

22. L-isoleucine transport via diffusion (extracellular to periplasm)
   L-Isoleucine [extracellular] → L-Isoleucine [cytosol]

23. L-arginine transport via diffusion (extracellular to periplasm)
   L-Arginine [extracellular] → L-Arginine [cytosol]

24. calcium (Ca+2) transport via diffusion (extracellular to periplasm)
   Ca2+ [extracellular] → Ca2+ [cytosol]

25. D-glucose transport via PEP:Pyr PTS (periplasm)
   D-Glucose [extracellular] + Phosphoenolpyruvate [cytosol] → Pyruvate [cytosol] + D-glucose-6-phosphate [cytosol]

26. Hypoxanthine transport via diffusion (extracellular to periplasm)
   HYXN [extracellular] → HYXN [cytosol]

27. Aspartate:Na+ symporter
   L-Aspartate [extracellular] + Na+ [extracellular] → L-Aspartate [cytosol] + Na+ [cytosol]

28. Na+ Glutamine symporter
   L-Glutamine [extracellular] + Na+ [extracellular] → L-Glutamine [cytosol] + Na+ [cytosol]

29. L-serine via sodium symport (periplasm)
   L-Serine [extracellular] + Na+ [extracellular] → L-Serine [cytosol] + Na+ [cytosol]

30. L-phenylalanine transport via diffusion (extracellular to periplasm)
   L-Phenylalanine [extracellular] → L-Phenylalanine [cytosol]

31. Trans-Rxnbwi-115362.Ce.Maizeexp.Asn_Asn
   L-Asparagine [extracellular] → L-Asparagine [cytosol]

32. Nicotinamide Transport
   Nicotinamide [extracellular] → Nicotinamide [cytosol]

33. glycine transport in via sodium symport (periplasm)
   Glycine [extracellular] + Na+ [extracellular] → Glycine [cytosol] + Na+ [cytosol]

34. Alanine-Sodium Symporter
   L-Alanine [extracellular] + Na+ [extracellular] → L-Alanine [cytosol] + Na+ [cytosol]

Subsystem: Transport